NAD de novo biosynthesis I (from aspartate) in an organism or community that the file does not name
Subsystem of filtered-Reactions.tbl (DriesClose/Validation-PaRMMoSaHN), a genome-scale metabolic model of an organism or community that the file does not name. It holds 3 reactions and 2 genes.

reaction | equation | compartment | EC | gene rule | PMID
ATP:nicotinamide-nucleotide adenylyltransferase | ATP + Nicotinamide ribonucleotide ⇌ PPi + NAD | cytosol | 2.7.7.18 | KDHFCO_07675 | -
ATP:nicotinamide-nucleotide adenylyltransferase | ATP + Nicotinate ribonucleotide ⇌ PPi + Deamido-NAD | cytosol | 2.7.7.18 | KDHFCO_07675 | -
deamido-NAD+:ammonia ligase (AMP-forming) | ATP + NH3 + Deamido-NAD → PPi + 2 H+ + NAD + AMP | cytosol | 6.3.1.5 | KDHFCO_07655 | -